Pathway: Metabolic pathways - Streptomyces rectiverticillatus (part 4 of 9)
KEGG pathway srk01100
Organism: Streptomyces rectiverticillatus (Prokaryotes > Bacteria > Actinomycetota > Streptomyces)
Projected from a reference pathway through KEGG orthologs, so not all of it need apply to this organism.

Cobalamin biosynthesis, aerobic, uroporphyrinogen III => precorrin 2 => cobyrinate a,c-diamide (module M00925, partly present):
8. Precorrin 6Y <=> Precorrin 8X. 2 S-Adenosyl-L-methionine + Precorrin 6Y <=> 2 S-Adenosyl-L-homocysteine + Precorrin 8X + CO2 (R05149, EC 2.1.1.132). Catalysed by precorrin-6B C5,15-methyltransferase / cobalt-precorrin-6B C5,C15-methyltransferase: cbiE.
9. Precorrin 8X <=> Hydrogenobyrinate (R05177, EC 5.4.99.61). Catalysed by precorrin-8X/cobalt-precorrin-8 methylmutase: FGW37_27665.
10. Hydrogenobyrinate <=> Hydrogenobyrinate a,c diamide. Hydrogenobyrinate + 2 L-Glutamine + 2 ATP + 2 H2O <=> Hydrogenobyrinate a,c diamide + 2 Orthophosphate + 2 L-Glutamate + 2 ADP (R05224, EC 6.3.5.9). Catalysed by cobyrinic acid a,c-diamide synthase: FGW37_07880.
11. Hydrogenobyrinate a,c diamide <=> Cob(II)yrinate a,c diamide. Hydrogenobyrinate a,c diamide + Cobalt ion + ATP + H2O <=> Cob(II)yrinate a,c diamide + Orthophosphate + ADP + H+ (R05227, EC 6.6.1.2). Catalysed by cobaltochelatase CobN: cobN (FGW37_27675).

Methionine biosynthesis, aspartate => homoserine => methionine (module M00017, partly present):
1. L-Aspartate <=> 4-Phospho-L-aspartate. Reaction R00480 (FGW37_17765), as in step 1 of module M00016.
2. 4-Phospho-L-aspartate <=> L-Aspartate 4-semialdehyde. Reaction R02291 (FGW37_11170, FGW37_17770), as in step 2 of module M00016.
3. L-Aspartate 4-semialdehyde <=> L-Homoserine. Reaction R01773 (FGW37_22505), as in step 3 of module M00018. Alternatively: Reaction R01775 (FGW37_22505), as in step 3 of module M00018.
4. L-Homoserine <=> O-Succinyl-L-homoserine. Reaction R01777. No gene is listed for this step.
5. O-Succinyl-L-homoserine <=> L-Cystathionine. O-Succinyl-L-homoserine + L-Cysteine <=> L-Cystathionine + Succinate (R03260, EC 2.5.1.48). Catalysed by cystathionine gamma-synthase: FGW37_20735.
6. From the product of step 3: L-Homoserine <=> O-Phospho-L-homoserine. Reaction R01771 (FGW37_22515), as in step 4 of module M00018.
7. O-Phospho-L-homoserine <=> L-Cystathionine. Reaction R13363. No gene is listed for this step.
8. L-Cystathionine <=> L-Homocysteine. L-Cystathionine + H2O <=> L-Homocysteine + Ammonia + Pyruvate (R01286, EC 4.4.1.13). Catalysed by cysteine-S-conjugate beta-lyase: FGW37_02725.
9. L-Homocysteine <=> L-Methionine. 5-Methyltetrahydrofolate + L-Homocysteine <=> Tetrahydrofolate + L-Methionine (R00946, EC 2.1.1.13). Catalysed by 5-methyltetrahydrofolate--homocysteine methyltransferase: metH (FGW37_06805), metH (FGW37_16195). Alternatively: 5-Methyltetrahydropteroyltri-L-glutamate + L-Homocysteine <=> Tetrahydropteroyltri-L-glutamate + L-Methionine (R04405, EC 2.1.1.14). Catalysed by 5-methyltetrahydropteroyltriglutamate--homocysteine methyltransferase: metE (FGW37_02335).

Heme biosynthesis, plants and bacteria, glutamate => heme (module M00121, partly present):
1. L-Glutamate <=> L-Glutamyl-tRNA(Glu). tRNA(Glu) + L-Glutamate + ATP <=> L-Glutamyl-tRNA(Glu) + Diphosphate + AMP (R05578, EC 6.1.1.17). Catalysed by glutamyl-tRNA synthetase: FGW37_02285, FGW37_23415.
2. L-Glutamyl-tRNA(Glu) <=> (S)-4-Amino-5-oxopentanoate. Reaction R04109 (FGW37_02235, FGW37_14870), as in step 1 of module M00926.
3. (S)-4-Amino-5-oxopentanoate <=> 5-Aminolevulinate. Reaction R02272 (hemL), as in step 2 of module M00926.
4. 5-Aminolevulinate <=> Porphobilinogen. Reaction R00036 (hemB, FGW37_05530), as in step 3 of module M00926.
5. Porphobilinogen <=> Hydroxymethylbilane. Reaction R00084 (hemC), as in step 4 of module M00926.
6. Hydroxymethylbilane <=> Uroporphyrinogen III. Reaction R03165 (FGW37_17605, FGW37_14860), as in step 5 of module M00926.
7. Uroporphyrinogen III <=> Coproporphyrinogen III. Reaction R03197 (hemE), as in step 6 of module M00926.
8. Coproporphyrinogen III <=> Protoporphyrinogen IX. Reaction R03220 or R06895. No gene is listed for this step.
9. Protoporphyrinogen IX <=> Protoporphyrin. Protoporphyrinogen IX + 3 Oxygen <=> Protoporphyrin + 3 Hydrogen peroxide (R03222, EC 1.3.3.4). Catalysed by protoporphyrinogen/coproporphyrinogen III oxidase: hemG.
10. Protoporphyrin <=> Heme. Protoporphyrin + Fe2+ <=> Heme + 2 H+ (R00310, EC 4.98.1.1). Catalysed by protoporphyrin/coproporphyrin ferrochelatase: FGW37_24635.

Lysine degradation, bacteria, L-lysine => glutarate => succinate/acetyl-CoA (module M00957, partly present):
1. L-Lysine <=> 5-Aminopentanamide. L-Lysine + Oxygen <=> 5-Aminopentanamide + CO2 + H2O (R00449, EC 1.13.12.2). Catalysed by lysine 2-monooxygenase: FGW37_05775.
2. 5-Aminopentanamide <=> 5-Aminopentanoate. 5-Aminopentanamide + H2O <=> 5-Aminopentanoate + Ammonia (R02273, EC 3.5.1.30). Catalysed by 5-aminopentanamidase: FGW37_05780.
3. 5-Aminopentanoate <=> 5-Oxopentanoate. 5-Aminopentanoate + 2-Oxoglutarate <=> 5-Oxopentanoate + L-Glutamate (R02274, EC 2.6.1.48). Catalysed by 4-aminobutyrate aminotransferase / (S)-3-amino-2-methylpropionate transaminase / 5-aminovalerate transaminase: gabT (FGW37_23915).
4. 5-Oxopentanoate <=> Glutarate. 5-Oxopentanoate + NAD+ + H2O <=> Glutarate + NADH + H+ (R02401, EC 1.2.1.20). Catalysed by succinate-semialdehyde dehydrogenase / glutarate-semialdehyde dehydrogenase: FGW37_19880, FGW37_28885.
5. Glutarate + 2-Oxoglutarate <=> (S)-2-Hydroxyglutarate + Succinate. Reaction R12216. No gene is listed for this step.
6. (S)-2-Hydroxyglutarate <=> 2-Oxoglutarate. (S)-2-Hydroxyglutarate + Quinone <=> 2-Oxoglutarate + Hydroquinone (R12217, EC 1.1.5.13). Catalysed by (S)-2-hydroxyglutarate dehydrogenase: lhgO (FGW37_15045).
7. From the product of step 4: Glutarate <=> Glutaryl-CoA. Reaction R13035. No gene is listed for this step.
8. Glutaryl-CoA <=> Crotonoyl-CoA. Glutaryl-CoA + Electron-transferring flavoprotein <=> Crotonoyl-CoA + Reduced electron-transferring flavoprotein + CO2 (R02488, EC 1.3.8.6). Catalysed by glutaryl-CoA dehydrogenase: FGW37_07300, FGW37_16485.
9. Crotonoyl-CoA <=> (S)-3-Hydroxybutanoyl-CoA. Reaction R03026 (FGW37_23000, FGW37_26950), as in step 26 of module M00087.
10. (S)-3-Hydroxybutanoyl-CoA <=> Acetoacetyl-CoA. Reaction R01975 (FGW37_26950), as in step 27 of module M00087.
11. Acetoacetyl-CoA <=> Acetyl-CoA. Reaction R00238 (FGW37_03515, FGW37_12850, FGW37_22715, FGW37_26955, FGW37_09965, FGW37_25350, FGW37_28050), as in step 28 of module M00087.

Riboflavin biosynthesis, plants and bacteria, GTP => riboflavin/FMN/FAD (module M00125, partly present):
1. GTP <=> 2,5-Diamino-6-(5-phospho-D-ribosylamino)pyrimidin-4(3H)-one. GTP + 4 H2O <=> Formate + 2,5-Diamino-6-(5-phospho-D-ribosylamino)pyrimidin-4(3H)-one + 2 Orthophosphate (R00425, EC 3.5.4.25). Catalysed by GTP cyclohydrolase II: ribA (FGW37_30535), FGW37_30640; 3,4-dihydroxy 2-butanone 4-phosphate synthase / GTP cyclohydrolase II: FGW37_05715.
2. 2,5-Diamino-6-(5-phospho-D-ribosylamino)pyrimidin-4(3H)-one <=> 5-Amino-6-(5'-phosphoribosylamino)uracil. 2,5-Diamino-6-(5-phospho-D-ribosylamino)pyrimidin-4(3H)-one + H2O <=> 5-Amino-6-(5'-phosphoribosylamino)uracil + Ammonia (R03459, EC 3.5.4.26). Catalysed by diaminohydroxyphosphoribosylaminopyrimidine deaminase / 5-amino-6-(5-phosphoribosylamino)uracil reductase: ribD (FGW37_05700), ribD (FGW37_30620).
3. 5-Amino-6-(5'-phosphoribosylamino)uracil <=> 5-Amino-6-(5'-phospho-D-ribitylamino)uracil. 5-Amino-6-(5'-phospho-D-ribitylamino)uracil + NADP+ <=> 5-Amino-6-(5'-phosphoribosylamino)uracil + NADPH + H+ (R03458, EC 1.1.1.193). Catalysed by diaminohydroxyphosphoribosylaminopyrimidine deaminase / 5-amino-6-(5-phosphoribosylamino)uracil reductase: ribD.
4. 5-Amino-6-(5'-phospho-D-ribitylamino)uracil <=> 5-Amino-6-(1-D-ribitylamino)uracil. Reaction R07280. No gene is listed for this step.
5. New starting compound: D-Ribulose 5-phosphate <=> L-3,4-Dihydroxybutan-2-one 4-phosphate. D-Ribulose 5-phosphate <=> L-3,4-Dihydroxybutan-2-one 4-phosphate + Formate (R07281, EC 4.1.99.12). Catalysed by 3,4-dihydroxy 2-butanone 4-phosphate synthase / GTP cyclohydrolase II: FGW37_05715.
6. 5-Amino-6-(1-D-ribitylamino)uracil + L-3,4-Dihydroxybutan-2-one 4-phosphate <=> 6,7-Dimethyl-8-(D-ribityl)lumazine. 5-Amino-6-(1-D-ribitylamino)uracil + L-3,4-Dihydroxybutan-2-one 4-phosphate <=> 6,7-Dimethyl-8-(D-ribityl)lumazine + 2 H2O + Orthophosphate (R04457, EC 2.5.1.78). Catalysed by 6,7-dimethyl-8-ribityllumazine synthase: FGW37_05720.
7. 6,7-Dimethyl-8-(D-ribityl)lumazine <=> Riboflavin. 2 6,7-Dimethyl-8-(D-ribityl)lumazine <=> Riboflavin + 5-Amino-6-(1-D-ribitylamino)uracil (R00066, EC 2.5.1.9). Catalysed by riboflavin synthase: FGW37_05705.
8. Riboflavin <=> FMN. ATP + Riboflavin <=> ADP + FMN (R00549, EC 2.7.1.26). Catalysed by riboflavin kinase / FMN adenylyltransferase: FGW37_24030.
9. FMN <=> FAD. ATP + FMN <=> Diphosphate + FAD (R00161, EC 2.7.7.2). Catalysed by riboflavin kinase / FMN adenylyltransferase: FGW37_24030.

Leucine degradation, leucine => acetoacetate + acetyl-CoA (module M00036, partly present):
1. L-Leucine <=> 4-Methyl-2-oxopentanoate. L-Leucine + 2-Oxoglutarate <=> 4-Methyl-2-oxopentanoate + L-Glutamate (R01090, EC 2.6.1.42). Catalysed by branched-chain amino acid aminotransferase: FGW37_06235, FGW37_23320.
2. 4-Methyl-2-oxopentanoate + Enzyme N6-(lipoyl)lysine => [Dihydrolipoyllysine-residue (2-methylpropanoyl)transferase] S-(3-methylbutanoyl)dihydrolipoyllysine. 4-Methyl-2-oxopentanoate + Thiamin diphosphate <=> 3-Methyl-1-hydroxybutyl-ThPP + CO2 (R07601, EC 1.2.4.4). Catalysed by 2-oxoisovalerate dehydrogenase E1 component subunit alpha: pdhA (FGW37_16015), pdhA (FGW37_16085); 2-oxoisovalerate dehydrogenase E1 component subunit beta: FGW37_16010, FGW37_16080. Then: 3-Methyl-1-hydroxybutyl-ThPP + Enzyme N6-(lipoyl)lysine <=> [Dihydrolipoyllysine-residue (2-methylpropanoyl)transferase] S-(3-methylbutanoyl)dihydrolipoyllysine + Thiamin diphosphate (R07602, EC 1.2.4.4). Catalysed by 2-oxoisovalerate dehydrogenase E1 component subunit alpha: pdhA; 2-oxoisovalerate dehydrogenase E1 component subunit beta: FGW37_16010, FGW37_16080.
3. [Dihydrolipoyllysine-residue (2-methylpropanoyl)transferase] S-(3-methylbutanoyl)dihydrolipoyllysine <=> 3-Methylbutanoyl-CoA + Enzyme N6-(dihydrolipoyl)lysine. 3-Methylbutanoyl-CoA + Enzyme N6-(dihydrolipoyl)lysine <=> CoA + [Dihydrolipoyllysine-residue (2-methylpropanoyl)transferase] S-(3-methylbutanoyl)dihydrolipoyllysine (R04097, EC 2.3.1.168). Catalysed by 2-oxoisovalerate dehydrogenase E2 component (dihydrolipoyl transacylase): FGW37_16005, FGW37_16075.
4. Enzyme N6-(dihydrolipoyl)lysine <=> Enzyme N6-(lipoyl)lysine. Reaction R07618 (lpdA), as in step 6 of module M00009.
5. From the product of step 3: 3-Methylbutanoyl-CoA <=> 3-Methylcrotonyl-CoA. 3-Methylbutanoyl-CoA + FAD <=> 3-Methylcrotonyl-CoA + FADH2 (R04095, EC 1.3.8.7). Catalysed by acyl-CoA dehydrogenase: FGW37_06970, FGW37_25075, FGW37_26180, FGW37_27240, FGW37_31200.
6. 3-Methylcrotonyl-CoA <=> 3-Methylglutaconyl-CoA. ATP + 3-Methylcrotonyl-CoA + HCO3- <=> ADP + Orthophosphate + 3-Methylglutaconyl-CoA (R04138, EC 6.4.1.4). Catalysed by 3-methylcrotonyl-CoA carboxylase alpha subunit: FGW37_11605; 3-methylcrotonyl-CoA carboxylase beta subunit: FGW37_11600.
7. 3-Methylglutaconyl-CoA <=> (S)-3-Hydroxy-3-methylglutaryl-CoA. Reaction R02085. No gene is listed for this step.
8. (S)-3-Hydroxy-3-methylglutaryl-CoA <=> Acetoacetate. (S)-3-Hydroxy-3-methylglutaryl-CoA <=> Acetyl-CoA + Acetoacetate (R01360, EC 4.1.3.4). Catalysed by hydroxymethylglutaryl-CoA lyase: FGW37_11610.

Methionine salvage pathway (module M00034, partly present):
1. L-Methionine <=> S-Adenosyl-L-methionine. Reaction R00177 (FGW37_05880, FGW37_16205, FGW37_16510), as in step 1 of module M00035.
2. S-Adenosyl-L-methionine <=> S-Adenosylmethioninamine. Reaction R00178. No gene is listed for this step.
3. S-Adenosylmethioninamine <=> 5'-Methylthioadenosine. S-Adenosylmethioninamine + Putrescine <=> 5'-Methylthioadenosine + Spermidine (R01920, EC 2.5.1.16). Catalysed by spermidine synthase: FGW37_15465.
4. 5'-Methylthioadenosine <=> 5-Methylthio-D-ribose. Reaction R01401. No gene is listed for this step.
5. 5-Methylthio-D-ribose <=> S-Methyl-5-thio-D-ribose 1-phosphate. Reaction R04143. No gene is listed for this step.
  Alternative to steps 4-5: 5'-Methylthioadenosine <=> S-Methyl-5-thio-D-ribose 1-phosphate. 5'-Methylthioadenosine + Orthophosphate <=> Adenine + S-Methyl-5-thio-D-ribose 1-phosphate (R01402, EC 2.4.2.28). Catalysed by 5'-methylthioadenosine phosphorylase: FGW37_13400; purine-nucleoside/S-methyl-5'-thioadenosine phosphorylase / adenosine deaminase: pgeF.
6. S-Methyl-5-thio-D-ribose 1-phosphate <=> S-Methyl-5-thio-D-ribulose 1-phosphate (R04420, EC 5.3.1.23). Catalysed by methylthioribose-1-phosphate isomerase: mtnA (FGW37_12535).
7. S-Methyl-5-thio-D-ribulose 1-phosphate <=> 2,3-Diketo-5-methylthiopentyl-1-phosphate. S-Methyl-5-thio-D-ribulose 1-phosphate <=> 2,3-Diketo-5-methylthiopentyl-1-phosphate + H2O (R07392, EC 4.2.1.109). Catalysed by methylthioribulose-1-phosphate dehydratase: mtnB (FGW37_27340).
8. 2,3-Diketo-5-methylthiopentyl-1-phosphate <=> 2-Hydroxy-3-keto-5-methylthiopentenyl-1-phosphate. Reaction R07393. No gene is listed for this step.
9. 2-Hydroxy-3-keto-5-methylthiopentenyl-1-phosphate <=> 1,2-Dihydroxy-5-(methylthio)pent-1-en-3-one. Reaction R07394. No gene is listed for this step.
  Alternative to steps 8-9: 2,3-Diketo-5-methylthiopentyl-1-phosphate <=> 1,2-Dihydroxy-5-(methylthio)pent-1-en-3-one. 2,3-Diketo-5-methylthiopentyl-1-phosphate + H2O <=> 1,2-Dihydroxy-5-(methylthio)pent-1-en-3-one + Orthophosphate (R07395, EC 3.1.3.77). Catalysed by enolase-phosphatase E1: mtnC (FGW37_27345).
10. 1,2-Dihydroxy-5-(methylthio)pent-1-en-3-one <=> 4-Methylthio-2-oxobutanoic acid. 1,2-Dihydroxy-5-(methylthio)pent-1-en-3-one + Oxygen <=> 4-Methylthio-2-oxobutanoic acid + Formate (R07364, EC 1.13.11.54). Catalysed by 1,2-dihydroxy-3-keto-5-methylthiopentene dioxygenase: FGW37_27350.
11. 4-Methylthio-2-oxobutanoic acid => L-Methionine. Reaction R07396 or R12507. No gene is listed for this step.

Phenylacetate degradation, phenylaxetate => acetyl-CoA/succinyl-CoA (module M00878, partly present):
1. Phenylacetic acid <=> Phenylacetyl-CoA. ATP + Phenylacetic acid + CoA <=> AMP + Diphosphate + Phenylacetyl-CoA (R02539, EC 6.2.1.30). Catalysed by phenylacetate-CoA ligase: paaF (FGW37_03540).
2. Phenylacetyl-CoA <=> 2-(1,2-Epoxy-1,2-dihydrophenyl)acetyl-CoA. Phenylacetyl-CoA + Oxygen + NADPH + H+ <=> 2-(1,2-Epoxy-1,2-dihydrophenyl)acetyl-CoA + H2O + NADP+ (R09838, EC 1.14.13.149). Catalysed by ring-1,2-phenylacetyl-CoA epoxidase subunit PaaA: paaA (FGW37_16125); ring-1,2-phenylacetyl-CoA epoxidase subunit PaaB: FGW37_16130; ring-1,2-phenylacetyl-CoA epoxidase subunit PaaC: paaC (FGW37_16135); ring-1,2-phenylacetyl-CoA epoxidase subunit PaaD: paaJ (FGW37_16140); ring-1,2-phenylacetyl-CoA epoxidase subunit PaaE: FGW37_16145.
3. 2-(1,2-Epoxy-1,2-dihydrophenyl)acetyl-CoA <=> 2-Oxepin-2(3H)-ylideneacetyl-CoA (R09837, EC 5.3.3.18). Catalysed by 2-(1,2-epoxy-1,2-dihydrophenyl)acetyl-CoA isomerase: FGW37_13780, FGW37_21420.
4. 2-Oxepin-2(3H)-ylideneacetyl-CoA <=> 3-Oxo-5,6-dehydrosuberyl-CoA semialdehyde. Reaction R09836. No gene is listed for this step.
5. 3-Oxo-5,6-dehydrosuberyl-CoA semialdehyde <=> 3-Oxo-5,6-dehydrosuberyl-CoA. Reaction R09820. No gene is listed for this step.
6. 3-Oxo-5,6-dehydrosuberyl-CoA <=> 5-Carboxy-2-pentenoyl-CoA. 3-Oxo-5,6-dehydrosuberyl-CoA + CoA <=> 5-Carboxy-2-pentenoyl-CoA + Acetyl-CoA (R09839, EC 2.3.1.223). Catalysed by 2-(1,2-epoxy-1,2-dihydrophenyl)acetyl-CoA isomerase: FGW37_13780, FGW37_21420.
7. 5-Carboxy-2-pentenoyl-CoA <=> (3S)-3-Hydroxyadipyl-CoA. 5-Carboxy-2-pentenoyl-CoA + H2O <=> (3S)-3-Hydroxyadipyl-CoA (R06942, EC 4.2.1.17). Catalysed by enoyl-CoA hydratase: FGW37_23000; 3-hydroxyacyl-CoA dehydrogenase / enoyl-CoA hydratase / 3-hydroxybutyryl-CoA epimerase: FGW37_26950.
8. (3S)-3-Hydroxyadipyl-CoA <=> 3-Oxoadipyl-CoA. (3S)-3-Hydroxyadipyl-CoA + NAD+ <=> 3-Oxoadipyl-CoA + NADH + H+ (R06941, EC 1.1.1.157, 1.1.1.35). Catalysed by 3-hydroxybutyryl-CoA dehydrogenase: FGW37_06470, FGW37_16100, FGW37_22640, FGW37_26445, FGW37_30260; 3-hydroxyacyl-CoA dehydrogenase / enoyl-CoA hydratase / 3-hydroxybutyryl-CoA epimerase: FGW37_26950.
9. 3-Oxoadipyl-CoA <=> Succinyl-CoA. Succinyl-CoA + Acetyl-CoA <=> CoA + 3-Oxoadipyl-CoA (R00829, EC 2.3.1.16). Catalysed by acetyl-CoA acyltransferase: FGW37_09965, FGW37_25350, FGW37_28050.

Shikimate pathway, phosphoenolpyruvate + erythrose-4P => chorismate (module M00022, partly present):
1. Phosphoenolpyruvate + D-Erythrose 4-phosphate <=> 2-Dehydro-3-deoxy-D-arabino-heptonate 7-phosphate. Phosphoenolpyruvate + D-Erythrose 4-phosphate + H2O <=> 2-Dehydro-3-deoxy-D-arabino-heptonate 7-phosphate + Orthophosphate (R01826, EC 2.5.1.54). Catalysed by 3-deoxy-7-phosphoheptulonate synthase: FGW37_08900, FGW37_24775.
2. 2-Dehydro-3-deoxy-D-arabino-heptonate 7-phosphate <=> 3-Dehydroquinate. 2-Dehydro-3-deoxy-D-arabino-heptonate 7-phosphate <=> 3-Dehydroquinate + Orthophosphate (R03083, EC 4.2.3.4). Catalysed by 3-dehydroquinate synthase: FGW37_05975.
3. 3-Dehydroquinate <=> 3-Dehydroshikimate. 3-Dehydroquinate <=> 3-Dehydroshikimate + H2O (R03084, EC 4.2.1.10). Catalysed by 3-dehydroquinate dehydratase II: aroQ (FGW37_05970).
4. 3-Dehydroshikimate <=> Shikimate. Reaction R02413. No gene is listed for this step.
5. Shikimate <=> Shikimate 3-phosphate. ATP + Shikimate <=> ADP + Shikimate 3-phosphate (R02412, EC 2.7.1.71). Catalysed by shikimate kinase: FGW37_05980.
6. Shikimate 3-phosphate <=> 5-O-(1-Carboxyvinyl)-3-phosphoshikimate. Phosphoenolpyruvate + Shikimate 3-phosphate <=> Orthophosphate + 5-O-(1-Carboxyvinyl)-3-phosphoshikimate (R03460, EC 2.5.1.19). Catalysed by 3-phosphoshikimate 1-carboxyvinyltransferase: aroA (FGW37_21835).
7. 5-O-(1-Carboxyvinyl)-3-phosphoshikimate <=> Chorismate. 5-O-(1-Carboxyvinyl)-3-phosphoshikimate <=> Chorismate + Orthophosphate (R01714, EC 4.2.3.5). Catalysed by chorismate synthase: aroC (FGW37_05985).

Tryptophan biosynthesis, chorismate => tryptophan (module M00023, partly present):
1. Chorismate <=> Anthranilate. Chorismate + Ammonia <=> Anthranilate + Pyruvate + H2O (R00985, EC 4.1.3.27). Catalysed by anthranilate synthase component I: FGW37_08535. Alternatively: Chorismate + L-Glutamine <=> Anthranilate + Pyruvate + L-Glutamate (R00986, EC 4.1.3.27). Catalysed by anthranilate synthase component I: FGW37_08535.
2. Anthranilate <=> N-(5-Phospho-D-ribosyl)anthranilate. N-(5-Phospho-D-ribosyl)anthranilate + Diphosphate <=> Anthranilate + 5-Phospho-alpha-D-ribose 1-diphosphate (R01073, EC 2.4.2.18). Catalysed by anthranilate phosphoribosyltransferase: trpD (FGW37_09030).
3. N-(5-Phospho-D-ribosyl)anthranilate <=> 1-(2-Carboxyphenylamino)-1-deoxy-D-ribulose 5-phosphate (R03509, EC 5.3.1.24). Catalysed by phosphoribosyl isomerase A: priA.
4. 1-(2-Carboxyphenylamino)-1-deoxy-D-ribulose 5-phosphate <=> Indoleglycerol phosphate. 1-(2-Carboxyphenylamino)-1-deoxy-D-ribulose 5-phosphate <=> Indoleglycerol phosphate + CO2 + H2O (R03508, EC 4.1.1.48). Catalysed by indole-3-glycerol phosphate synthase: trpC (FGW37_08515).
5. Indoleglycerol phosphate <=> L-Tryptophan. L-Serine + Indoleglycerol phosphate <=> L-Tryptophan + D-Glyceraldehyde 3-phosphate + H2O (R02722, EC 4.2.1.20). Catalysed by tryptophan synthase alpha chain: FGW37_08505; tryptophan synthase beta chain: trpB (FGW37_08510).

De novo pyrimidine biosynthesis, glutamine (+ PRPP) => UMP (module M00051, partly present):
1. L-Glutamine <=> Carbamoyl phosphate. Reaction R00575 (carB, carA), as in step 2 of module M00978.
2. Carbamoyl phosphate <=> N-Carbamoyl-L-aspartate. Carbamoyl phosphate + L-Aspartate <=> Orthophosphate + N-Carbamoyl-L-aspartate (R01397, EC 2.1.3.2). Catalysed by aspartate carbamoyltransferase catalytic subunit: FGW37_05935.
3. N-Carbamoyl-L-aspartate <=> (S)-Dihydroorotate. (S)-Dihydroorotate + H2O <=> N-Carbamoyl-L-aspartate (R01993, EC 3.5.2.3). Catalysed by dihydroorotase: FGW37_05930.
4. (S)-Dihydroorotate <=> Orotate. (S)-Dihydroorotate + Quinone <=> Orotate + Hydroquinone (R01868, EC 1.3.5.2). Catalysed by dihydroorotate dehydrogenase: FGW37_05910.
5. Orotate + 5-Phospho-alpha-D-ribose 1-diphosphate <=> Orotidine 5'-phosphate. Orotidine 5'-phosphate + Diphosphate <=> Orotate + 5-Phospho-alpha-D-ribose 1-diphosphate (R01870, EC 2.4.2.10). Catalysed by orotate phosphoribosyltransferase: FGW37_15435.
6. Orotidine 5'-phosphate <=> UMP. Orotidine 5'-phosphate <=> UMP + CO2 (R00965, EC 4.1.1.23). Catalysed by orotidine-5'-phosphate decarboxylase: pyrF (FGW37_05905).

F420 biosynthesis, archaea (module M00378, partly present):
1. 5-Amino-6-(1-D-ribitylamino)uracil <=> 5-Amino-5-(4-hydroxybenzyl)-6-(D-ribitylimino)-5,6-dihydrouracil. 5-Amino-6-(1-D-ribitylamino)uracil + L-Tyrosine + S-Adenosyl-L-methionine <=> 5-Amino-5-(4-hydroxybenzyl)-6-(D-ribitylimino)-5,6-dihydrouracil + Iminoglycine + L-Methionine + 5'-Deoxyadenosine (R12161, EC 2.5.1.147). Catalysed by FO synthase: FGW37_13610.
2. 5-Amino-5-(4-hydroxybenzyl)-6-(D-ribitylimino)-5,6-dihydrouracil <=> 7,8-Didemethyl-8-hydroxy-5-deazariboflavin. 5-Amino-5-(4-hydroxybenzyl)-6-(D-ribitylimino)-5,6-dihydrouracil + S-Adenosyl-L-methionine <=> 7,8-Didemethyl-8-hydroxy-5-deazariboflavin + Ammonia + L-Methionine + 5'-Deoxyadenosine (R12162, EC 4.3.1.32). Catalysed by FO synthase: FGW37_13610.
3. New starting compound: (2S)-2-Phospholactate <=> (2S)-Lactyl-2-diphospho-5'-guanosine. (2S)-2-Phospholactate + GTP <=> (2S)-Lactyl-2-diphospho-5'-guanosine + Diphosphate (R09397, EC 2.7.7.68). Catalysed by 2-phospho-L-lactate/phosphoenolpyruvate guanylyltransferase: cofC (FGW37_23495).
4. (2S)-Lactyl-2-diphospho-5'-guanosine + 7,8-Didemethyl-8-hydroxy-5-deazariboflavin <=> Coenzyme F420-0. 7,8-Didemethyl-8-hydroxy-5-deazariboflavin + (2S)-Lactyl-2-diphospho-5'-guanosine <=> Coenzyme F420-0 + GMP (R09398, EC 2.7.8.28). Catalysed by LPPG:FO 2-phospho-L-lactate transferase: FGW37_12635.
5. Coenzyme F420-0 <=> Coenzyme F420-1. Coenzyme F420-0 + GTP + L-Glutamate <=> Coenzyme F420-1 + GDP + Orthophosphate (R09399, EC 6.3.2.31). Catalysed by dehydro coenzyme F420 reductase / coenzyme F420-0:L-glutamate ligase / coenzyme F420-1:gamma-L-glutamate ligase: FGW37_12640.
6. Coenzyme F420-1 <=> Coenzyme F420. Coenzyme F420-1 + GTP + L-Glutamate <=> Coenzyme F420 + GDP + Orthophosphate (R09400, EC 6.3.2.34). Catalysed by dehydro coenzyme F420 reductase / coenzyme F420-0:L-glutamate ligase / coenzyme F420-1:gamma-L-glutamate ligase: FGW37_12640.

Dihydrokalafungin biosynthesis, octaketide => dihydrokalafungin (module M00779, partly present):
1. Octaketide bicyclic intermediate <=> (S)-Chiral alcohol. Octaketide bicyclic intermediate + NADPH + H+ <=> (S)-Chiral alcohol + NADP+ (R09306, EC 1.1.1.-). Catalysed by ketoreductase RED1: FGW37_16245.
2. (S)-Chiral alcohol <=> (S)-Hemiketal (R09307). Catalysed by ketoreductase RED1: FGW37_16245.
3. (S)-Hemiketal <=> (S)-DNPA. (S)-Hemiketal <=> (S)-DNPA + H2O (R09308, EC 4.2.1.-). Catalysed by ketoreductase RED1: FGW37_16245; actinorhodin biosynthesis protein ActVIA: FGW37_16285; dehydratase: FGW37_16230.
4. (S)-DNPA <=> 6-Deoxydihydrokalafungin. Reaction R06695. No gene is listed for this step.
5. 6-Deoxydihydrokalafungin => Dihydrokalafungin. 6-Deoxydihydrokalafungin + Reduced FMN + Oxygen <=> Dihydrokalafungin + FMN + H2O (R09314, EC 1.14.14.-). Catalysed by two-component flavin-dependent monooxygenase: FGW37_16310. Then: Reduced FMN + NAD+ <=> FMN + NADH + H+ (R05705, EC 1.5.1.-). Catalysed by flavin reductase ActVB: FGW37_16255. Then: 6-Deoxydihydrokalafungin + Oxygen <=> Dihydrokalafungin + H2O (R06696). Catalysed by C-6 monooxygenase: FGW37_16170.

NAD biosynthesis, tryptophan => quinolinate => NAD (module M00912, partly present):
1. L-Tryptophan <=> L-Formylkynurenine. L-Tryptophan + Oxygen <=> L-Formylkynurenine (R00678, EC 1.13.11.11). Catalysed by tryptophan 2,3-dioxygenase: FGW37_15415.
2. L-Formylkynurenine <=> L-Kynurenine. Reaction R01959. No gene is listed for this step.
3. L-Kynurenine <=> 3-Hydroxy-L-kynurenine. Reaction R01960. No gene is listed for this step.
4. 3-Hydroxy-L-kynurenine <=> 3-Hydroxyanthranilate. 3-Hydroxy-L-kynurenine + H2O <=> 3-Hydroxyanthranilate + L-Alanine (R02668, EC 3.7.1.3). Catalysed by kynureninase: kynU (FGW37_15410).
5. 3-Hydroxyanthranilate <=> 2-Amino-3-carboxymuconate semialdehyde. Reaction R02665. No gene is listed for this step.
6. 2-Amino-3-carboxymuconate semialdehyde <=> Quinolinate. Quinolinate + H2O <=> 2-Amino-3-carboxymuconate semialdehyde (R04293). Non-enzymatic.
7. Quinolinate <=> Nicotinate D-ribonucleotide. Reaction R03348 (FGW37_18455), as in step 3 of module M00115.
8. Nicotinate D-ribonucleotide <=> Deamino-NAD+. Reaction R03005 (FGW37_10850), as in step 4 of module M00115.
9. Deamino-NAD+ <=> NAD+. Reaction R00189 (nadE), as in step 5 of module M00115. Alternatively: Reaction R00257 (FGW37_09480), as in step 5 of module M00115.

Thiamine biosynthesis, prokaryotes, AIR (+ DXP/glycine) => TMP/TPP (module M00895, partly present):
1. Sulfur-carrier protein <=> Adenylyl-[sulfur-carrier protein]. Reaction R07459. No gene is listed for this step.
2. Adenylyl-[sulfur-carrier protein] <=> Thiocarboxy-[sulfur-carrier protein]. Reaction R07461. No gene is listed for this step.
3. New starting compound: Glycine <=> Iminoglycine. Glycine + Oxygen <=> Iminoglycine + Hydrogen peroxide (R07463, EC 1.4.3.19). Catalysed by glycine oxidase: thiO (FGW37_08860), FGW37_32895.
4. 1-Deoxy-D-xylulose 5-phosphate + Iminoglycine + Thiocarboxy-[sulfur-carrier protein] <=> 2-[(2R,5Z)-2-Carboxy-4-methylthiazol-5(2H)-ylidene]ethyl phosphate. 1-Deoxy-D-xylulose 5-phosphate + Iminoglycine + Thiocarboxy-[sulfur-carrier protein] <=> 2-[(2R,5Z)-2-Carboxy-4-methylthiazol-5(2H)-ylidene]ethyl phosphate + Sulfur-carrier protein + 2 H2O (R10247, EC 2.8.1.10). Catalysed by thiazole synthase: FGW37_08870.
5. 2-[(2R,5Z)-2-Carboxy-4-methylthiazol-5(2H)-ylidene]ethyl phosphate <=> 2-(2-Carboxy-4-methylthiazol-5-yl)ethyl phosphate. Reaction R09977. No gene is listed for this step.
6. New starting compound: Aminoimidazole ribotide <=> 4-Amino-2-methyl-5-(phosphooxymethyl)pyrimidine. Aminoimidazole ribotide + S-Adenosyl-L-methionine <=> 4-Amino-2-methyl-5-(phosphooxymethyl)pyrimidine + 5'-Deoxyadenosine + L-Methionine + Formate + CO (R03472, EC 4.1.99.17). Catalysed by phosphomethylpyrimidine synthase: thiC (FGW37_16865).
7. 4-Amino-2-methyl-5-(phosphooxymethyl)pyrimidine <=> 4-Amino-5-hydroxymethyl-2-methylpyrimidine diphosphate. ATP + 4-Amino-2-methyl-5-(phosphooxymethyl)pyrimidine <=> ADP + 4-Amino-5-hydroxymethyl-2-methylpyrimidine diphosphate (R04509, EC 2.7.4.7). Catalysed by hydroxymethylpyrimidine/phosphomethylpyrimidine kinase: thiD (FGW37_23530).
8. 4-Amino-5-hydroxymethyl-2-methylpyrimidine diphosphate + 2-(2-Carboxy-4-methylthiazol-5-yl)ethyl phosphate <=> Thiamin monophosphate. 4-Amino-5-hydroxymethyl-2-methylpyrimidine diphosphate + 2-(2-Carboxy-4-methylthiazol-5-yl)ethyl phosphate <=> Thiamin monophosphate + Diphosphate + CO2 (R10712, EC 2.5.1.3). Catalysed by thiamine-phosphate pyrophosphorylase: FGW37_08845.
9. Thiamin monophosphate <=> Thiamin diphosphate. ATP + Thiamin monophosphate <=> ADP + Thiamin diphosphate (R00617, EC 2.7.4.16). Catalysed by thiamine-monophosphate kinase: FGW37_23525.

Ubiquinone biosynthesis, prokaryotes, chorismate (+ polyprenyl-PP) => ubiquinol (module M00117, partly present):
1. Chorismate <=> 4-Hydroxybenzoate. Reaction R01302. No gene is listed for this step.
2. 4-Hydroxybenzoate + all-trans-Polyprenyl diphosphate <=> 4-Hydroxy-3-polyprenylbenzoate. all-trans-Polyprenyl diphosphate + 4-Hydroxybenzoate <=> 4-Hydroxy-3-polyprenylbenzoate + Diphosphate (R05000, EC 2.5.1.39). Catalysed by 4-hydroxybenzoate polyprenyltransferase: FGW37_14740.
3. 4-Hydroxy-3-polyprenylbenzoate <=> 2-Polyprenylphenol. 2-Polyprenylphenol + CO2 <=> 4-Hydroxy-3-polyprenylbenzoate (R04985, EC 4.1.1.98). Catalysed by 4-hydroxy-3-polyprenylbenzoate decarboxylase: FGW37_14745; flavin prenyltransferase: FGW37_14735.
4. 2-Polyprenylphenol <=> 2-Polyprenyl-6-hydroxyphenol. Reaction R08768. No gene is listed for this step.
5. 2-Polyprenyl-6-hydroxyphenol <=> 2-Polyprenyl-6-methoxyphenol. 2-Polyprenyl-6-hydroxyphenol + S-Adenosyl-L-methionine <=> 2-Polyprenyl-6-methoxyphenol + S-Adenosyl-L-homocysteine (R08769, EC 2.1.1.222). Catalysed by 2-polyprenyl-6-hydroxyphenyl methylase / 3-demethylubiquinone-9 3-methyltransferase: FGW37_27205, ubiG (FGW37_32485).
6. 2-Polyprenyl-6-methoxyphenol <=> 2-Methoxy-6-all-trans-polyprenyl-1,4-benzoquinol. Reaction R12658. No gene is listed for this step.
7. 2-Methoxy-6-all-trans-polyprenyl-1,4-benzoquinol <=> 5-Methoxy-2-methyl-3-(all-trans-polyprenyl)benzene-1,4-diol. S-Adenosyl-L-methionine + 2-Methoxy-6-all-trans-polyprenyl-1,4-benzoquinol <=> S-Adenosyl-L-homocysteine + 5-Methoxy-2-methyl-3-(all-trans-polyprenyl)benzene-1,4-diol (R09737, EC 2.1.1.201). Catalysed by demethylmenaquinone methyltransferase / 2-methoxy-6-polyprenyl-1,4-benzoquinol methylase: FGW37_14660.
8. 5-Methoxy-2-methyl-3-(all-trans-polyprenyl)benzene-1,4-diol <=> 3-Demethylubiquinol. Reaction R12067. No gene is listed for this step.
9. 3-Demethylubiquinol <=> Ubiquinol. S-Adenosyl-L-methionine + 3-Demethylubiquinol <=> S-Adenosyl-L-homocysteine + Ubiquinol (R12657, EC 2.1.1.64). Catalysed by 2-polyprenyl-6-hydroxyphenyl methylase / 3-demethylubiquinone-9 3-methyltransferase: FGW37_27205, ubiG.

Methylcitrate cycle (module M00982, partly present):
1. Oxaloacetate + Propanoyl-CoA <=> 2-Methylcitrate. Reaction R00931. No gene is listed for this step.
2. 2-Methylcitrate <=> 2-Methyl-trans-aconitate. Reaction R11263. No gene is listed for this step.
3. 2-Methyl-trans-aconitate <=> (Z)-But-2-ene-1,2,3-tricarboxylate. Reaction R11264. No gene is listed for this step.
4. (Z)-But-2-ene-1,2,3-tricarboxylate <=> (2S,3R)-3-Hydroxybutane-1,2,3-tricarboxylate. (2S,3R)-3-Hydroxybutane-1,2,3-tricarboxylate <=> (Z)-But-2-ene-1,2,3-tricarboxylate + H2O (R04425, EC 4.2.1.99). Catalysed by aconitate hydratase A / 2-methylisocitrate dehydratase: acnA.
